Xylene degradation in Streptococcus sp. HSISS3
Subsystem of 1316412.3 (emmamglass/Bacterial_Pathogens_GENRE_Database), a genome-scale metabolic model of Streptococcus sp. HSISS3. It holds 3 reactions and 3 genes.
The model file names no subsystems; reactions are grouped by the subsystem or pathway that their identifiers have in BiGG, VMH, KEGG or MetaCyc, so a group may be only a fragment of its pathway.
Identifiers like emu:EMQU_2386 are KEGG genes, often of other species, which seem to stand in for this genome's matching genes.

- 4-Methylcatechol + O2 → 2-Hydroxy-5-methyl-cis,cis-muconic semialdehyde + H+ in the cytosol. 4-Methylcatechol:oxygen 2,3-oxidoreductase(decyclizing) (EC 1.13.11.2), encoded by emu:EMQU_2386 or ssah:HSISS4_01223.
- 3-Methylcatechol + O2 → 2-Hydroxy-6-oxo-hept-2,4-dienoate + H+ in the cytosol. 3-Methylcatechol:oxygen 2,3-oxidoreductase(decyclizing) (EC 1.13.11.2), encoded by emu:EMQU_2386 or ssah:HSISS4_01223.
- 2-Hydroxy-5-methyl-cis,cis-muconate ⇌ 2-Oxo-5-methyl-cis-muconate in the cytosol. 2-Hydroxy-5-Methyl-Cis,Cis-Muconate 2-Oxo-5-Methyl-Cis-Muconate Isomerase (EC 5.3.2.-), encoded by sif:Sinf_0835.